phaeogem Thalassiosira pseudonana: tetrahydromethanopterin biosynthesis
Organism: Thalassiosira pseudonana
3 reactions and 2 genes.

1. 2-Amino-4-hydroxy-6-(D-erythro-1,2,3-trihydroxypropyl)-7,8- (H2NEOPTERINALDOL-RXN)
   D-erythro-7,8-dihydroneopterin => glycolaldehyde + 6-(hydroxymethyl)-7,8-dihydropterin  (cytosol)
   Genes: THAPSDRAFT_37471

2. RXN-15733
   6-[1-hydroxyethyl]-7-methyl-7,8-dihydropterin + ATP => AMP + [1-(2-amino-7-methyl-4-oxo-7,8-dihydro-3H-pteridin-6-yl)]ethyl diphosphate + H+  (cytosol)
   Genes: THAPSDRAFT_37471

3. RXN-15734
   4-(β-D-ribofuranosyl)aminobenzene-5'-phosphate + [1-(2-amino-7-methyl-4-oxo-7,8-dihydro-3H-pteridin-6-yl)]ethyl diphosphate => [1-(2-amino-7-methyl-4-oxo-7,8-dihydro-3H-pteridin-6-yl)]ethyl-4-(β-D-ribofuranosyl)aminobenzene 5'-phosphate + diphosphate  (cytosol)
   Genes: THAPSDRAFT_22171

Genes: THAPSDRAFT_37471, THAPSDRAFT_22171